Exchange and demand reactions in Succinivibrio dextrinosolvens DSM 3072
Subsystem of EMBL GEMs Succinivibrio dextrinosolvens DSM 3072, a genome-scale metabolic model of Succinivibrio dextrinosolvens DSM 3072. It holds 208 reactions.

Boundary reactions, extracellular space, both ways: (S)-Propane-1,2-diol; D-Glucose; H2O; 1,4-alpha-D-glucan; Meso-2,6-Diaminoheptanedioate; 2-Dehydro-D-gluconate; H+; 2 Hydroxymethyl phenol; 3,4-Dihydroxyphenylacetaldehyde; L-Leucine; 3-Hydroxypropanoate; L-alanine-D-glutamate-meso-2,6-diaminoheptanedioate; 3'-UMP; 4-Aminobenzoate; L-Alanine; Chloride; L-alanine-D-glutamate-meso-2,6-diaminoheptanedioate-D-alanine; 5-Dehydro-D-gluconate; L-Arabinose; L Arabinitol; 4-Aminobutanoate; Acetaldehyde; N-Acetyl-D-glucosamine 1-phosphate; Acetate; Choline; Phosphate; Adenosine; Inosine; Ammonium; Adenine; Agmatine; L-Malate; D-Alanyl-D-alanine; L-Asparagine; D-Alanine; L-Glutamine; Glycine; L-Serine; L-Threonine; L-Arginine; Allantoin; Cys-Gly; Maltose; Maltotriose; N-Acetyl-D-glucosamine(anhydrous)N-Acetylmuramic acid; D Arabinose; Fe3+; Arbutin; L-Lysine; Ornithine; L-Aspartate; L-Phenylalanine; Potassium; L-Proline; Cellobiose; Methanol; Alpha Methyl D glucoside; Beta Methylglucoside; R R 2 3 Butanediol; Butanesulfonate; Butyrate (n-C4:0); Calcium; N,N'-diacetylchitobiose; Magnesium; Mn2+; Co2+; Zinc; Succinate; Formate; Cold adapted KDO(2)-lipid (A); CO2; Core oligosaccharide lipid A; Core oligosaccharide lipid A diphosphate; Carbon monoxide; Cu2+; Hydrogen cyanide; O2; L-Glutamate; Cytidine; Deoxyadenosine; Deoxyinosine; DAMP; Decanoate (n-C10:0); DCMP; Deoxycytidine; Deoxyguanosine; Dihydroxyacetone; Dimethyl sulfide; Dimethyl sulfoxide; Dopamine; D-Serine; DUMP; Deoxyuridine; (enterobacterial common antigen)x4 core oligosaccharide lipid A; Phosphoethanolamine KDO(2)-lipid (A); D-Galacturonate; Hexadecanoate (n-C16:0); Ethanol; H2; Formaldehyde; Fe2+; Enterochelin; Fe-enterobactin; D-Fructose; Fumarate; Sn-Glycero-3-phosphocholine; Sn-Glycero-3-phospho-1-inositol; Glycerophosphoserine; D-Galactose; Beta D-Galactose; L-Galactonate; D Galactarate; D-Galactarate; Galactitol; Reduced glutathione; D-Gluconate; D-Glucarate; D-Glucuronate; Glycerol 3-phosphate; Glycine betaine; Glycerol 2-phosphate; Glycolate; Glycerol; 4-Amino-4-deoxy-L-arabinose modified core oligosaccharide lipid A (G. metallireducens, variant 1); Guanosine; Oxidized glutathione; Hydrogen peroxide; Guanine; Hydrogen sulfide; L-Histidine; 4-Hydroxyphenylacetate; Hydroquinone; Hypoxanthine; Hexanoate (n-C6:0); Isocitrate; Indole 3 acetaldehyde; L-Isoleucine; Indole; Myo-Inositol; KDO(2)-lipid IV(A); Lactose; L-alanine-L-glutamate; KDO(2)-lipid (A); Hepta-acylated core oligosaccharide lipid A (E. coli); Hepta-acylated KDO(2)-lipid (A); L-Lactate; Maltohexaose; Maltopentaose; Maltotetraose; Melibiose.

Boundary reactions, extracellular space, both ways: L-Methionine; L methionine R oxide; S-Methyl-L-methionine; Undecaprenyl diphosphate; Nitrous oxide; Nitrogen; Nicotinate; NMN; Nitrite; UMP; Nitrate; Nitric oxide; Uridine; Octanoate (n-C8:0); Phenylacetaldehyde; (R)-Pantothenate; Propanal; Propionate (n-C3:0); L-Prolinylglycine; Putrescine; Pyridoxamine; Pyridoxine; Pyruvate; Quinate; Sulfate; L-Tyrosine; L-Valine; Ribitol; Spermidine; Thiocyanate; Urea; D-Ribose; Salicin; D-Sorbitol; Sulfite; Sulfur; Sucrose; D-tartrate; Tetrathionate; Thymidine; Trimethylamine; Trimethylamine N-oxide; Toluene; Trehalose; Thiosulfate; Phosphotyrosine; UDP-N-acetyl-D-glucosamine; Undecaprenyl phosphate; Uracil; Xanthine; Xanthosine; D-Xylose; L-Xylulose.

Boundary reactions, cytosol, leaves the system: P-Cresol; 4-Hydroxy-benzyl alcohol; 5'-deoxyribose; Lipoate (protein bound); (2R,4S)-2-methyl-2,3,3,4-tetrahydroxytetrahydrofuran.